# Valine, leucine and isoleucine degradation - Campylobacter jejuni 32488
KEGG pathway cjz00280
Organism: Campylobacter jejuni 32488 (Prokaryotes > Bacteria > Campylobacterota > Campylobacter)
Projected from a reference pathway through KEGG orthologs, so not all of it need apply to this organism.
Class: Metabolism > Amino acid metabolism

Reactions
  L-Leucine <=> 4-Methyl-2-oxopentanoate. L-Leucine + 2-Oxoglutarate <=> 4-Methyl-2-oxopentanoate + L-Glutamate (R01090, EC 2.6.1.42). Catalysed by branched-chain amino acid aminotransferase: M635_05625.
  L-Valine <=> 3-Methyl-2-oxobutanoic acid. L-Valine + 2-Oxoglutarate <=> 3-Methyl-2-oxobutanoic acid + L-Glutamate (R01214, EC 2.6.1.42). Catalysed by branched-chain amino acid aminotransferase: M635_05625.
  L-Isoleucine <=> (S)-3-Methyl-2-oxopentanoic acid. L-Isoleucine + 2-Oxoglutarate <=> (S)-3-Methyl-2-oxopentanoic acid + L-Glutamate (R02199, EC 2.6.1.42). Catalysed by branched-chain amino acid aminotransferase: M635_05625.
